Folate Metabolism in an organism or community that the file does not name
Subsystem of B3R18 (sirno/niche_expansion_data), a genome-scale metabolic model of an organism or community that the file does not name. It holds 16 reactions and 15 genes.
The model file names no subsystems; reactions are grouped by the subsystem or pathway that their identifiers have in BiGG, VMH, KEGG or MetaCyc, so a group may be only a fragment of its pathway.

- 2-Amino-4-hydroxy-6-(erythro-1,2,3-trihydroxypropyl)dihydropteridine triphosphate + 3 H2O → Dihydroneopterin + 2 H+ + 3 Phosphate in the cytosol. Alkaline phosphatase  Dihydroneopterin (EC 3.1.3.1), encoded by SEED_fig_6666666_289155_peg_1382.
- 2 H+ + 5forthf c → 5,10-Methenyltetrahydrofolate + Ammonium in the cytosol. Formimidoyltransferase cyclodeaminase reversible (EC 4.3.1.4), no gene assigned.
- H2O + 5,10-Methenyltetrahydrofolate ⇌ 10-Formyltetrahydrofolate + H+ in the cytosol. Methenyltetrahydrofolate cyclohydrolase (EC 3.5.4.9), encoded by SEED_fig_6666666_289155_peg_125.
- 10-Formyltetrahydrofolate + H2O → Formate + H+ + 5,6,7,8-Tetrahydrofolate in the cytosol. Formyltetrahydrofolate deformylase (EC 3.5.1.10), encoded by SEED_fig_6666666_289155_peg_3809.
- ATP + Formate + 5,6,7,8-Tetrahydrofolate → 10-Formyltetrahydrofolate + ADP + Phosphate in the cytosol. Formate-tetrahydrofolate ligase (EC 6.3.4.3), encoded by SEED_fig_6666666_289155_peg_125.
- L-Glutamate + 5forthf c ⇌ H+ + 5,6,7,8-Tetrahydrofolate + N-Formimidoyl-L-glutamate in the cytosol. Formimidoyltransferase cyclodeaminase (EC 4.3.1.4), no gene assigned.
- Glycine + Nicotinamide adenine dinucleotide + 5,6,7,8-Tetrahydrofolate → CO2 + 5,10-Methylenetetrahydrofolate + Nicotinamide adenine dinucleotide - reduced + Ammonium in the cytosol. Glycine Cleavage System (EC 2.1.2.10), encoded by SEED_fig_6666666_289155_peg_226 or (SEED_fig_6666666_289155_peg_226 and SEED_fig_6666666_289155_peg_2449) or (SEED_fig_6666666_289155_peg_3600 and SEED_fig_6666666_289155_peg_3646).
- 5,10-Methylenetetrahydrofolate + Nicotinamide adenine dinucleotide phosphate ⇌ 5,10-Methenyltetrahydrofolate + Nicotinamide adenine dinucleotide phosphate - reduced in the cytosol. Methylenetetrahydrofolate dehydrogenase (NADP) (EC 1.5.1.5), encoded by SEED_fig_6666666_289155_peg_125.
- H2O + 5,10-Methenyltetrahydrofolate → 5-Formyltetrahydrofolate + H+ in the cytosol. Tetrahydrofolate aminomethyltransferase (EC 2.1.2.10), encoded by SEED_fig_6666666_289155_peg_2587.
- 5-Formyltetrahydrofolate + H+ → H2O + 5,10-Methenyltetrahydrofolate in the cytosol. Aminomethyltransferase (EC 2.1.2.10), encoded by SEED_fig_6666666_289155_peg_1226.
- 2 H+ + 5,10-Methylenetetrahydrofolate + Nicotinamide adenine dinucleotide phosphate - reduced → 5-Methyltetrahydrofolate + Nicotinamide adenine dinucleotide phosphate in the cytosol. 5 10 methylenetetrahydrofolatereductase  NADPH (EC 1.5.1.20), encoded by SEED_fig_6666666_289155_peg_3478.
- Glycolaldehyde + H2O + Nicotinamide adenine dinucleotide → Glycolate + 2 H+ + Nicotinamide adenine dinucleotide - reduced in the cytosol. Glycolaldehyde dehydrogenase (EC 1.2.1.21), encoded by SEED_fig_6666666_289155_peg_2500 or SEED_fig_6666666_289155_peg_2933 or SEED_fig_6666666_289155_peg_3330.
- ATP + 2 Amino 4 hydroxy 6 hydroxymethyl 7 8 dihydropteridine → AMP + H+ + 2 Amino 4 hydroxy 6 hydroxymethyl 7 8 dihydropteridine diphosphate C7H8N5O8P2 in the cytosol. 2-amino-4-hydroxy-6-hydroxymethyldihydropteridine diphosphokinase, no gene assigned.
- 4-Aminobenzoate + 2 Amino 4 hydroxy 6 hydroxymethyl 7 8 dihydropteridine diphosphate C7H8N5O8P2 → Dihydropteroate + Diphosphate in the cytosol. Dihydropteroate synthase (EC 2.5.1.15), encoded by SEED_fig_6666666_289155_peg_3783.
- 7,8-Dihydrofolate + Nicotinamide adenine dinucleotide phosphate ⇌ Nicotinamide adenine dinucleotide phosphate - reduced + Folate in the cytosol. Dihydrofolate reductase, encoded by SEED_fig_6666666_289155_peg_3521.
- Nicotinamide adenine dinucleotide phosphate - reduced + Folate → 7,8-Dihydrofolate + Nicotinamide adenine dinucleotide phosphate in the cytosol. Folate reductase (EC 1.5.1.3), encoded by SEED_fig_6666666_289155_peg_3521.